Pathway: Degradation of aromatic compounds - Pseudarthrobacter sulfonivorans
KEGG pathway psul01220
Organism: Pseudarthrobacter sulfonivorans (Prokaryotes > Bacteria > Actinomycetota > Pseudarthrobacter)
Projected from a reference pathway through KEGG orthologs, so not all of it need apply to this organism.
Class: Pathway map

[Benzoate degradation, benzoate => catechol / methylbenzoate => methylcatechol (module M00551, complete in this genome)]
1) Benzoate => (1R,6S)-1,6-Dihydroxycyclohexa-2,4-diene-1-carboxylate. Benzoate + NADH + H+ + Oxygen <=> (1R,6S)-1,6-Dihydroxycyclohexa-2,4-diene-1-carboxylate + NAD+ (R05621, EC 1.14.12.10). Catalysed by benzoate/toluate 1,2-dioxygenase subunit alpha: AU252_22725; benzoate/toluate 1,2-dioxygenase subunit beta: AU252_22720; benzoate/toluate 1,2-dioxygenase reductase component: AU252_22715.
2) (1R,6S)-1,6-Dihydroxycyclohexa-2,4-diene-1-carboxylate => Catechol. (1R,6S)-1,6-Dihydroxycyclohexa-2,4-diene-1-carboxylate + NAD+ <=> Catechol + NADH + CO2 + H+ (R00813, EC 1.3.1.25). Catalysed by dihydroxycyclohexadiene carboxylate dehydrogenase: benD (AU252_22710).
3) New starting compound: Toluate => cis-1,2-Dihydroxy-4-methylcyclohexa-3,5-diene-1-carboxylate. Toluate + Oxygen + NADH + H+ <=> cis-1,2-Dihydroxy-4-methylcyclohexa-3,5-diene-1-carboxylate + NAD+ (R05290, EC 1.14.12.-). Catalysed by benzoate/toluate 1,2-dioxygenase subunit alpha: AU252_22725; benzoate/toluate 1,2-dioxygenase subunit beta: AU252_22720; benzoate/toluate 1,2-dioxygenase reductase component: AU252_22715.
4) cis-1,2-Dihydroxy-4-methylcyclohexa-3,5-diene-1-carboxylate => 4-Methylcatechol. cis-1,2-Dihydroxy-4-methylcyclohexa-3,5-diene-1-carboxylate + NAD+ <=> 4-Methylcatechol + CO2 + NADH + H+ (R05292, EC 1.3.1.67). Catalysed by dihydroxycyclohexadiene carboxylate dehydrogenase: benD.
5) New starting compound: o-Toluate => 1,2-Dihydroxy-6-methylcyclohexa-3,5-dienecarboxylate. o-Toluate + Oxygen + NADH + H+ <=> 1,2-Dihydroxy-6-methylcyclohexa-3,5-dienecarboxylate + NAD+ (R05428, EC 1.14.12.-). Catalysed by benzoate/toluate 1,2-dioxygenase subunit alpha: AU252_22725; benzoate/toluate 1,2-dioxygenase subunit beta: AU252_22720; benzoate/toluate 1,2-dioxygenase reductase component: AU252_22715.
6) 1,2-Dihydroxy-6-methylcyclohexa-3,5-dienecarboxylate => 2,3-Dihydroxytoluene. 1,2-Dihydroxy-6-methylcyclohexa-3,5-dienecarboxylate + NAD+ <=> 2,3-Dihydroxytoluene + NADH + CO2 + H+ (R05314, EC 1.3.1.68). Catalysed by dihydroxycyclohexadiene carboxylate dehydrogenase: benD.
7) New starting compound: m-Methylbenzoate => 1,6-Dihydroxy-5-methylcyclohexa-2,4-dienecarboxylate. m-Methylbenzoate + NADH + Oxygen + H+ <=> 1,6-Dihydroxy-5-methylcyclohexa-2,4-dienecarboxylate + NAD+ (R05665, EC 1.14.12.-). Catalysed by benzoate/toluate 1,2-dioxygenase subunit alpha: AU252_22725; benzoate/toluate 1,2-dioxygenase subunit beta: AU252_22720; benzoate/toluate 1,2-dioxygenase reductase component: AU252_22715.
8) 1,6-Dihydroxy-5-methylcyclohexa-2,4-dienecarboxylate => 2,3-Dihydroxytoluene. 1,6-Dihydroxy-5-methylcyclohexa-2,4-dienecarboxylate + NAD+ <=> 2,3-Dihydroxytoluene + CO2 + NADH + H+ (R05309, EC 1.3.1.-). Catalysed by dihydroxycyclohexadiene carboxylate dehydrogenase: benD.

[Trans-cinnamate degradation, trans-cinnamate => acetyl-CoA (module M00545, partly present)]
1) trans-Cinnamate => cis-3-(3-Carboxyethenyl)-3,5-cyclohexadiene-1,2-diol. trans-Cinnamate + Oxygen + NADH + H+ <=> cis-3-(3-Carboxyethenyl)-3,5-cyclohexadiene-1,2-diol + NAD+ (R06783, EC 1.14.12.19). Catalysed by 3-phenylpropionate/trans-cinnamate dioxygenase ferredoxin reductase component: AU252_03960, AU252_18125; 3-phenylpropionate/trans-cinnamate dioxygenase ferredoxin component: AU252_21915.
2) cis-3-(3-Carboxyethenyl)-3,5-cyclohexadiene-1,2-diol => trans-2,3-Dihydroxycinnamate. Reaction R06785. No gene is listed for this step.
3) From the substrate of step 1: trans-Cinnamate => trans-3-Hydroxycinnamate. Reaction R06781. No gene is listed for this step.
4) trans-3-Hydroxycinnamate => trans-2,3-Dihydroxycinnamate. trans-3-Hydroxycinnamate + Oxygen + NADH + H+ <=> trans-2,3-Dihydroxycinnamate + H2O + NAD+ (R06787, EC 1.14.13.127). Catalysed by 3-(3-hydroxy-phenyl)propionate hydroxylase: AU252_22600.
5) trans-2,3-Dihydroxycinnamate => 2-Hydroxy-6-ketononatrienedioate. Reaction R06788. No gene is listed for this step.
6) 2-Hydroxy-6-ketononatrienedioate => 2-Hydroxy-2,4-pentadienoate. Reaction R06789. No gene is listed for this step.
7) 2-Hydroxy-2,4-pentadienoate => 4-Hydroxy-2-oxopentanoate. 2-Hydroxy-2,4-pentadienoate + H2O <=> 4-Hydroxy-2-oxopentanoate (R02601, EC 4.2.1.80). Catalysed by 2-keto-4-pentenoate hydratase: AU252_17315.
8) 4-Hydroxy-2-oxopentanoate => Acetaldehyde. Acetaldehyde + Pyruvate <=> 4-Hydroxy-2-oxopentanoate (R00750, EC 4.1.3.39). Catalysed by 4-hydroxy 2-oxovalerate aldolase: AU252_17305.
9) Acetaldehyde => Acetyl-CoA. Acetaldehyde + CoA + NAD+ <=> Acetyl-CoA + NADH + H+ (R00228, EC 1.2.1.10). Catalysed by acetaldehyde dehydrogenase: AU252_17310.

[Homoprotocatechuate degradation, homoprotocatechuate => 2-oxohept-3-enedioate (module M00533, partly present)]
1) 3,4-Dihydroxyphenylacetate => 2-Hydroxy-5-carboxymethylmuconate semialdehyde. Reaction R03303. No gene is listed for this step.
2) 2-Hydroxy-5-carboxymethylmuconate semialdehyde => 5-Carboxymethyl-2-hydroxymuconate. 2-Hydroxy-5-carboxymethylmuconate semialdehyde + NAD+ + H2O <=> 5-Carboxymethyl-2-hydroxymuconate + NADH + H+ (R04418, EC 1.2.1.60). Catalysed by 5-carboxymethyl-2-hydroxymuconic-semialdehyde dehydrogenase: AU252_22410.
3) 5-Carboxymethyl-2-hydroxymuconate => 5-Carboxy-2-oxohept-3-enedioate. Reaction R04379. No gene is listed for this step.
4) 5-Carboxy-2-oxohept-3-enedioate => 2-Hydroxyhepta-2,4-dienedioate. 5-Carboxy-2-oxohept-3-enedioate <=> 2-Hydroxyhepta-2,4-dienedioate + CO2 (R04380, EC 4.1.1.68). Catalysed by 5-oxopent-3-ene-1,2,5-tricarboxylate decarboxylase / 2-hydroxyhepta-2,4-diene-1,7-dioate isomerase: AU252_22400.
5) 2-Hydroxyhepta-2,4-dienedioate => 2-Oxohept-3-enedioate. 2-Oxohept-3-enedioate <=> 2-Hydroxyhepta-2,4-dienedioate (R04134, EC 5.3.3.-). Catalysed by 5-oxopent-3-ene-1,2,5-tricarboxylate decarboxylase / 2-hydroxyhepta-2,4-diene-1,7-dioate isomerase: AU252_22400.

[Catechol ortho-cleavage, catechol => 3-oxoadipate (module M00568, partly present)]
1) Catechol => cis,cis-Muconate. Catechol + Oxygen <=> cis,cis-Muconate (R00817, EC 1.13.11.1). Catalysed by catechol 1,2-dioxygenase: AU252_00595, AU252_22730.
2) cis,cis-Muconate => (S)-5-Oxo-2,5-dihydrofuran-2-acetate. Reaction R06989. No gene is listed for this step.
3) (S)-5-Oxo-2,5-dihydrofuran-2-acetate <=> 2-Oxo-2,3-dihydrofuran-5-acetate (R06990, EC 5.3.3.4). Catalysed by muconolactone D-isomerase: AU252_12265, AU252_22740.
4) 2-Oxo-2,3-dihydrofuran-5-acetate => 3-Oxoadipate. 2-Oxo-2,3-dihydrofuran-5-acetate + H2O <=> 3-Oxoadipate (R02991, EC 3.1.1.24). Catalysed by 3-oxoadipate enol-lactonase: AU252_01060, AU252_10755.

[Further reactions]
Catechol => 2-Hydroxymuconate semialdehyde. Catechol + Oxygen <=> 2-Hydroxymuconate semialdehyde (R00816, EC 1.13.11.2). Catalysed by catechol 2,3-dioxygenase: AU252_19380.
4-Methylcatechol => 2-Hydroxy-5-methyl-cis,cis-muconic semialdehyde. 4-Methylcatechol + Oxygen <=> 2-Hydroxy-5-methyl-cis,cis-muconic semialdehyde (R05295, EC 1.13.11.2). Catalysed by catechol 2,3-dioxygenase: AU252_19380.
4-Methylbenzyl alcohol => p-Tolualdehyde. 4-Methylbenzyl alcohol + NAD+ <=> p-Tolualdehyde + NADH + H+ (R05282, EC 1.1.1.90). Catalysed by aryl-alcohol dehydrogenase: AU252_00360, AU252_00380, AU252_22685.
2-Methylbenzyl alcohol => 2-Methylbenzaldehyde. 2-Methylbenzyl alcohol + NAD+ <=> 2-Methylbenzaldehyde + NADH + H+ (R05348, EC 1.1.1.90). Catalysed by aryl-alcohol dehydrogenase: AU252_00360, AU252_00380, AU252_22685.
3-Methylbenzyl alcohol => 3-Methylbenzaldehyde. 3-Methylbenzyl alcohol + NAD+ <=> 3-Methylbenzaldehyde + NADH + H+ (R05347, EC 1.1.1.90). Catalysed by aryl-alcohol dehydrogenase: AU252_00360, AU252_00380, AU252_22685.
E-Phenylitaconyl-CoA => (2S)-[(R)-Hydroxy(phenyl)methyl]succinyl-CoA. E-Phenylitaconyl-CoA + H2O <=> (2S)-[(R)-Hydroxy(phenyl)methyl]succinyl-CoA (R05599, EC 4.2.1.180). Catalysed by (E)-benzylidenesuccinyl-CoA hydratase: AU252_00885.
Benzyl alcohol => Benzaldehyde. Benzyl alcohol + NAD+ <=> Benzaldehyde + NADH + H+ (R01763, EC 1.1.1.90). Catalysed by aryl-alcohol dehydrogenase: AU252_00360, AU252_00380, AU252_22685.
2-Hydroxycyclohexane-1-carbonyl-CoA => 2-Oxocyclohexane-1-carbonyl-CoA. 2-Hydroxycyclohexane-1-carbonyl-CoA + NAD+ <=> 2-Oxocyclohexane-1-carbonyl-CoA + NADH + H+ (R05582, EC 1.1.1.-). Catalysed by 2-hydroxycyclohexanecarboxyl-CoA dehydrogenase: AU252_12495.
4-Methylcatechol => 3-Methyl-cis,cis-hexadienedioate. 4-Methylcatechol + Oxygen <=> 3-Methyl-cis,cis-hexadienedioate (R05299, EC 1.13.11.1). Catalysed by catechol 1,2-dioxygenase: AU252_00595, AU252_22730.
Toluate => cis-1,2-Dihydroxy-4-methylcyclohexa-3,5-diene-1-carboxylate. Toluate + Oxygen + NADPH + H+ <=> cis-1,2-Dihydroxy-4-methylcyclohexa-3,5-diene-1-carboxylate + NADP+ (R05291, EC 1.14.12.-). Catalysed by benzoate/toluate 1,2-dioxygenase subunit alpha: AU252_22725; benzoate/toluate 1,2-dioxygenase subunit beta: AU252_22720; benzoate/toluate 1,2-dioxygenase reductase component: AU252_22715.
cis-1,2-Dihydroxy-4-methylcyclohexa-3,5-diene-1-carboxylate => 4-Methylcatechol. cis-1,2-Dihydroxy-4-methylcyclohexa-3,5-diene-1-carboxylate + NADP+ <=> 4-Methylcatechol + CO2 + NADPH + H+ (R05293, EC 1.3.1.67). Catalysed by dihydroxycyclohexadiene carboxylate dehydrogenase: benD.
3,4-Dihydroxybenzoate => 3-Carboxy-cis,cis-muconate. 3,4-Dihydroxybenzoate + Oxygen <=> 3-Carboxy-cis,cis-muconate (R01631, EC 1.13.11.3). Catalysed by protocatechuate 3,4-dioxygenase, alpha subunit: AU252_10745; protocatechuate 3,4-dioxygenase, beta subunit: AU252_10740.
3-Carboxy-cis,cis-muconate => 2-Carboxy-2,5-dihydro-5-oxofuran-2-acetate. 2-Carboxy-2,5-dihydro-5-oxofuran-2-acetate <=> 3-Carboxy-cis,cis-muconate (R03307, EC 5.5.1.2). Catalysed by 3-carboxy-cis,cis-muconate cycloisomerase: AU252_10750.
2-Carboxy-2,5-dihydro-5-oxofuran-2-acetate => 2-Oxo-2,3-dihydrofuran-5-acetate. 2-Carboxy-2,5-dihydro-5-oxofuran-2-acetate <=> 2-Oxo-2,3-dihydrofuran-5-acetate + CO2 (R03470, EC 4.1.1.44). Catalysed by 4-carboxymuconolactone decarboxylase: AU252_10760, AU252_12490.
4-Hydroxybenzoate => 3,4-Dihydroxybenzoate. 4-Hydroxybenzoate + Oxygen + NADPH + H+ <=> 3,4-Dihydroxybenzoate + NADP+ + H2O (R01298, EC 1.14.13.2). Catalysed by p-hydroxybenzoate 3-monooxygenase: AU252_10020.
Benzoate => (1R,6S)-1,6-Dihydroxycyclohexa-2,4-diene-1-carboxylate. Benzoate + NADPH + H+ + Oxygen <=> (1R,6S)-1,6-Dihydroxycyclohexa-2,4-diene-1-carboxylate + NADP+ (R05622, EC 1.14.12.10). Catalysed by benzoate/toluate 1,2-dioxygenase subunit alpha: AU252_22725; benzoate/toluate 1,2-dioxygenase subunit beta: AU252_22720; benzoate/toluate 1,2-dioxygenase reductase component: AU252_22715.
2,3-Dihydroxytoluene => 2-Hydroxy-6-keto-2,4-heptadienoate. 2,3-Dihydroxytoluene + Oxygen <=> 2-Hydroxy-6-keto-2,4-heptadienoate (R04089, EC 1.13.11.2). Catalysed by catechol 2,3-dioxygenase: AU252_19380.
Cyclohexanone => epsilon-Caprolactone. Cyclohexanone + Oxygen + NADPH + H+ <=> epsilon-Caprolactone + NADP+ + H2O (R02231, EC 1.14.13.22). Catalysed by cyclohexanone monooxygenase: AU252_00280, AU252_00335.
epsilon-Caprolactone => 6-Hydroxyhexanoic acid. epsilon-Caprolactone + H2O <=> 6-Hydroxyhexanoic acid (R03751, EC 3.1.1.17). Catalysed by gluconolactonase: AU252_01010.
Adipate semialdehyde => Adipate. Adipate semialdehyde + NADP+ + H2O <=> Adipate + NADPH + H+ (R05099, EC 1.2.1.4). Catalysed by NADP-dependent aldehyde dehydrogenase: AU252_14625.
3-Vinylcatechol => 2-Hydroxy-6-oxoocta-2,4,7-trienoate. 3-Vinylcatechol + Oxygen <=> 2-Hydroxy-6-oxoocta-2,4,7-trienoate (R05404, EC 1.13.11.2). Catalysed by catechol 2,3-dioxygenase: AU252_19380.
2-Chloromaleylacetate => 2-Maleylacetate. 2-Chloromaleylacetate + NADH <=> 2-Maleylacetate + NAD+ + Cl- (R05355, EC 1.3.1.32). Catalysed by maleylacetate reductase: AU252_01495.
3-(3-Hydroxyphenyl)propanoic acid => 3-(2,3-Dihydroxyphenyl)propanoate. 3-(3-Hydroxyphenyl)propanoic acid + Oxygen + NADH + H+ <=> 3-(2,3-Dihydroxyphenyl)propanoate + H2O + NAD+ (R06786, EC 1.14.13.127). Catalysed by 3-(3-hydroxy-phenyl)propionate hydroxylase: AU252_22600.
Phenylpropanoate => cis-3-(Carboxy-ethyl)-3,5-cyclo-hexadiene-1,2-diol. Phenylpropanoate + Oxygen + NADH + H+ <=> cis-3-(Carboxy-ethyl)-3,5-cyclo-hexadiene-1,2-diol + NAD+ (R06782, EC 1.14.12.19). Catalysed by 3-phenylpropionate/trans-cinnamate dioxygenase ferredoxin reductase component: AU252_03960, AU252_18125; 3-phenylpropionate/trans-cinnamate dioxygenase ferredoxin component: AU252_21915.
1-Hydroxymethylnaphthalene => 1-Naphthaldehyde. 1-Hydroxymethylnaphthalene + NAD+ <=> 1-Naphthaldehyde + NADH + H+ (R06917, EC 1.1.1.1). Catalysed by alcohol dehydrogenase, propanol-preferring: AU252_16205.
(2-Naphthyl)methanol => 2-Naphthaldehyde. (2-Naphthyl)methanol + NAD+ <=> 2-Naphthaldehyde + NADH + H+ (R06927, EC 1.1.1.1). Catalysed by alcohol dehydrogenase, propanol-preferring: AU252_16205.
2-Bromomaleylacetate => 2-Maleylacetate. 2-Bromomaleylacetate + NADH + H+ <=> 2-Maleylacetate + NAD+ + Bromide (R07781, EC 1.3.1.32). Catalysed by maleylacetate reductase: AU252_01495.
2-Fluorobenzoate => 6-Fluorocyclohexadiene-cis,cis-1,2-diol-1-carboxylate. 2-Fluorobenzoate + NADH + H+ + Oxygen <=> 6-Fluorocyclohexadiene-cis,cis-1,2-diol-1-carboxylate + NAD+ (R08101, EC 1.14.12.10). Catalysed by benzoate/toluate 1,2-dioxygenase subunit alpha: AU252_22725; benzoate/toluate 1,2-dioxygenase subunit beta: AU252_22720; benzoate/toluate 1,2-dioxygenase reductase component: AU252_22715.
3-Fluorobenzoate => 5-Fluorocyclohexadiene-cis,cis-1,2-diol-1-carboxylate. 3-Fluorobenzoate + NADH + H+ + Oxygen <=> 5-Fluorocyclohexadiene-cis,cis-1,2-diol-1-carboxylate + NAD+ (R08109, EC 1.14.12.10). Catalysed by benzoate/toluate 1,2-dioxygenase subunit alpha: AU252_22725; benzoate/toluate 1,2-dioxygenase subunit beta: AU252_22720; benzoate/toluate 1,2-dioxygenase reductase component: AU252_22715.
5-Fluorocyclohexadiene-cis,cis-1,2-diol-1-carboxylate => 4-Fluorocatechol. 5-Fluorocyclohexadiene-cis,cis-1,2-diol-1-carboxylate + NAD+ <=> 4-Fluorocatechol + NADH + CO2 + H+ (R08112, EC 1.3.1.25). Catalysed by dihydroxycyclohexadiene carboxylate dehydrogenase: benD.
4-Fluorobenzoate => 4-Fluorocyclohexadiene-cis,cis-1,2-diol-1-carboxylate. 4-Fluorobenzoate + NADH + H+ + Oxygen <=> 4-Fluorocyclohexadiene-cis,cis-1,2-diol-1-carboxylate + NAD+ (R08110, EC 1.14.12.10). Catalysed by benzoate/toluate 1,2-dioxygenase subunit alpha: AU252_22725; benzoate/toluate 1,2-dioxygenase subunit beta: AU252_22720; benzoate/toluate 1,2-dioxygenase reductase component: AU252_22715.
4-Fluorocyclohexadiene-cis,cis-1,2-diol-1-carboxylate => 4-Fluorocatechol. 4-Fluorocyclohexadiene-cis,cis-1,2-diol-1-carboxylate + NAD+ <=> 4-Fluorocatechol + NADH + CO2 + H+ (R08113, EC 1.3.1.25). Catalysed by dihydroxycyclohexadiene carboxylate dehydrogenase: benD.

[Modules complete in this genome]
Benzoate degradation, benzoate => catechol / methylbenzoate => methylcatechol (M00551)
